One subsystem of YL27 (AGStecher/OMM12-Resource), a genome-scale metabolic model of an organism or community that the file does not name: 7 reactions and 12 genes.

- H+ + NADH + Q -> NAD + QH2 in the cytosol. NADH:ubiquinone oxidoreductase (EC 7.1.1.2, 1.6.5.3), encoded by (QQR08468_1 and QQR08469_1 and QQR08479_1 and QQR08480_1 and QQR08830_1 and QQR08831_1 and QQR08832_1 and QQR08834_1) or QQR09240_1.
- Fumarate + Menaquinol 8 -> Succinate + Menaquinone 8 in the cytosol. fumarate reductase (EC 1.3.5.1), encoded by QQR07851_1 and (QQR08270_1 or QQR10396_1).
- Succinate + Ubiquinone-8 -> Fumarate + Ubiquinol-8 in the cytosol. fumarate reductase complex (i.e. FRD, involved in anaerobic respiration, repressed in aerobic respiration) (EC 1.3.5.1), encoded by QQR08270_1 or QQR10396_1.
- Fumarate + 2-Demethylmenaquinol 8 -> Succinate + 2-Demethylmenaquinone 8 in the cytosol. fumarate reductase (EC 1.3.5.1), encoded by QQR07851_1 and (QQR08270_1 or QQR10396_1).
- Succinate + Ubiquinone-6 -> Fumarate + Ubiquinol-6 in the cytosol. Succinic dehydrogenase (EC 1.3.5.1), encoded by QQR08270_1 or QQR10396_1.
- Fumarate [cytosol] + mql7 [extracellular space] <-> Succinate [cytosol] + Menaquinone 7 [extracellular space]. succinate dehydrogenase (menaquinol 7:0 proton) (EC 1.3.5.1), encoded by QQR07851_1 and (QQR08270_1 or QQR10396_1).
- Fumarate [cytosol] + methymenaquinol 7 [extracellular space] -> Succinate [cytosol] + methylmenaquinone 7 [extracellular space]. succinate dehydrogenase (methylmenaquinol 7: 0proton) (EC 1.3.5.1), encoded by QQR07851_1 and (QQR08270_1 or QQR10396_1).

Subsystem: aerobic respiration II (cytochrome c) (yeast)